Butanoate metabolism in Escherichia coli O104:H4 (strain 2011C-3493)
Subsystem of Path2Models BMID000000142093, a genome-scale metabolic model of Escherichia coli O104:H4 (strain 2011C-3493). It holds 18 reactions and 35 genes.
The model assigns no subsystems; reactions are grouped by the KEGG pathway of their KEGG reaction, so a group may be only a fragment of its pathway. Arrows are two-way because the pipeline did not curate directions.

1. Butanoyl-CoA:oxygen 2-oxidoreductase (MNXR54960_i), EC 1.3.3.6, 1.3.8.1, 1.3.8.7, 1.3.99.-, 1.3.99.2, 1.3.99.3
   H(+) + crotonoyl-CoA(4-) + FADH2 <=> H(+) + butanoyl-CoA + FAD  (intracellular)
   Genes: O3K_20355

2. butanal:NAD+ oxidoreductase (CoA-acylating) (MNXR5687_i), EC 1.2.1.10, 1.2.1.57
   H(+) + NADH(2-) + butanoyl-CoA <=> butanal + CoA + NAD(+)  (intracellular)
   Genes: O3K_14440 or O3K_19720

3. (S)-3-Hydroxybutanoyl-CoA:NAD+ oxidoreductase (MNXR2899_i), EC 1.1.1.157, 1.1.1.211, 1.1.1.35
   H(+) + NADH(2-) + acetoacetyl-CoA(4-) <=> (S)-3-hydroxybutanoyl-CoA(4-) + NAD(+)  (intracellular)
   Genes: O3K_07790 or O3K_24635 or O3K_13495

4. (S)-3-Hydroxybutanoyl-CoA hydro-lyase (MNXR1863_i), EC 4.2.1.-, 4.2.1.116, 4.2.1.17, 4.2.1.55
   H2O + crotonoyl-CoA(4-) <=> (S)-3-hydroxybutanoyl-CoA(4-)  (intracellular)
   Genes: O3K_07790 or O3K_13505 or O3K_24635

5. (S)-3-Hydroxybutanoyl-CoA 3-epimerase (MNXR6494_i), EC 5.1.2.3
   (R)-3-hydroxybutanoyl-CoA(4-) <=> (S)-3-hydroxybutanoyl-CoA(4-)  (intracellular)
   Genes: O3K_07790 or O3K_24635

6. (S)-3-Hydroxybutanoyl-CoA:NADP+ oxidoreductase (MNXR5688_i), EC 1.1.1.157, 1.1.1.35
   H(+) + acetoacetyl-CoA(4-) + NADPH <=> (S)-3-hydroxybutanoyl-CoA(4-) + NADP(+)  (intracellular)
   Genes: O3K_13495 or O3K_07790 or O3K_24635

7. Succinate-semialdehyde:NADP+ oxidoreductase (MNXR4910_i), EC 1.2.1.16, 1.2.1.79
   2 H(+) + succinate(2-) + NADPH <=> 4-oxobutanoate + H2O + NADP(+)  (intracellular)
   Genes: O3K_06245

8. Succinate-semialdehyde:NAD+ oxidoreductase (MNXR4909_i), EC 1.2.1.16, 1.2.1.24
   2 H(+) + NADH(2-) + succinate(2-) <=> 4-oxobutanoate + H2O + NAD(+)  (intracellular)
   Genes: O3K_06245

9. (R)-Malate:NAD+ oxidoreductase (decarboxylating) (MNXR3382_i), EC 1.1.1.83
   (R)-malate(2-) + NAD(+) <=> NADH(2-) + CO(2) + pyruvate  (intracellular)
   Genes: O3K_10950

10. L-glutamate 1-carboxy-lyase (4-aminobutanoate-forming) (MNXR31600_i), EC 4.1.1.15, 4.1.1.19
   H(+) + L-glutamate <=> CO(2) + 4-aminobutanoate  (intracellular)
   Genes: O3K_13030

11. 4-aminobutanoate:2-oxoglutarate aminotransferase (MNXR30569_i), EC 2.6.1.19
   4-oxobutanoate + L-glutamate <=> 4-aminobutanoate + 2-oxoglutarate  (intracellular)
   Genes: O3K_06240 or O3K_13820

12. 4-aminobutyrate transaminase (pyruvate dependent) (MNXR22781_i), EC 2.6.1.-, 2.6.1.96
   4-oxobutanoate + L-alanine zwitterion <=> 4-aminobutanoate + pyruvate  (intracellular)
   Genes: O3K_06240 or O3K_13820

13. pyruvate:pyruvate acetaldehydetransferase (decarboxylating) (MNXR392_i), EC 2.2.1.6, 4.1.3.18
   H(+) + 2 pyruvate <=> CO(2) + 2-acetyllactate  (intracellular)
   Genes: O3K_00170 or O3K_00175 or O3K_21160 or O3K_21165 or O3K_25020 or O3K_25025

14. pyruvate:ferredoxin 2-oxidoreductase (CoA-acetylating) (MNXR56605_i), EC 1.2.7.-, 1.2.7.1
   H(+) + CO(2) + reduced ferredoxin + acetyl-CoA(4-) <=> CoA + oxidized ferredoxin + pyruvate  (intracellular)
   Genes: O3K_03370 or O3K_16835 or O3K_17230 or O3K_20985 or O3K_20990 or O3K_20995 or O3K_24075 or O3K_13585

15. Acetyl-CoA:formate C-acetyltransferase (MNXR4175_i), EC 1.97.1.4, 2.3.1.54
   CoA + pyruvate <=> acetyl-CoA(4-) + formate  (intracellular)
   Genes: O3K_03370 or O3K_16835 or O3K_17230 or O3K_24075 or O3K_20985 or O3K_20990 or O3K_20995

16. Acetyl-CoA:acetyl-CoA C-acetyltransferase (MNXR341_i), EC 2.3.1.16, 2.3.1.9
   CoA + acetoacetyl-CoA(4-) <=> 2 acetyl-CoA(4-)  (intracellular)
   Genes: O3K_05290

17. Butanoyl-CoA:(acceptor) 2,3-oxidoreductase (MNXR410_i), EC 1.3.1.44, 1.3.8.1, 1.3.99.2
   H(+) + NADH(2-) + crotonoyl-CoA(4-) <=> butanoyl-CoA + NAD(+)  (intracellular)
   Genes: O3K_20355

18. Succinate:ubiquinone oxidoreductase (MNXR35686_i), EC 1.3.5.1
   succinate(2-) + Ubiquinone <=> Ubiquinol + fumarate(2-)  (intracellular)
   Genes: O3K_18020 or O3K_18025 or O3K_18030 or O3K_18035 or O3K_22860 or O3K_22865 or O3K_22870 or O3K_22875